Anaplerotic Reactions in Nitrosomonas europaea
Subsystem of iGC535_Benzene (abzuniga22/gem3), a genome-scale metabolic model of Nitrosomonas europaea. It holds 4 reactions and 5 genes.

- L-Malate + NAD+ => CO2 + NADH + Pyruvate in the cytosol. Malic enzyme (NAD) (EC 1.1.1.38, 1.1.1.39), encoded by ALW85_RS02315. Reaction included by getModelFromHomology
- H2O + Inorganic triphosphate => H+ + Phosphate + Diphosphate in the cytosol. Inorganic triphosphatase (EC 3.6.1.25), encoded by ALW85_RS09080 or ALW85_RS04970. Reaction included by getModelFromHomology
- CO2 + H2O + Phosphoenolpyruvate => H+ + Oxaloacetate + Phosphate in the cytosol. Phosphoenolpyruvate carboxylase (EC 4.1.1.31), encoded by ALW85_RS03100.
- H2O + 6-phospho-D-glucono-1,5-lactone => 6-Phospho-D-gluconate + H+ in the cytosol. 6-phosphogluconolactonase (EC 3.1.1.31), encoded by ALW85_RS00190.